One subsystem of Unified Creole Potato Metabolic Model (oquinterol/GEMs-Phureja-Creole), a genome-scale metabolic model of an organism or community that the file does not name: 3 reactions and 8 genes.
The model file names no subsystems; reactions are grouped by the subsystem or pathway that their identifiers have in BiGG, VMH, KEGG or MetaCyc, so a group may be only a fragment of its pathway.

reaction | equation | compartment | EC | gene rule | PMID
5-methyltetrahydropteroyltri-L-glutamate:L-homocysteine S-methyltransferase | Homocysteine + 5-Methyltetrahydropteroyltri-L-glutamate <=> L-Methionine + H4PteGlu3 | cytosol | 2.1.1.14 | g11777.t1 or g14239.t1 or g173358.t1 or g174215.t1 or g1919.t1 or g2985.t1 or g6019.t1 or g8429.t1 | -
5-methyltetrahydropteroyltri-L-glutamate:L-homocysteine S-methyltransferase | Homocysteine + 5-Methyltetrahydropteroyltri-L-glutamate <=> L-Methionine + H4PteGlu3 | d0 | 2.1.1.14 | g11777.t1 or g14239.t1 or g173358.t1 or g174215.t1 or g1919.t1 or g2985.t1 or g6019.t1 or g8429.t1 | -
5-methyltetrahydropteroyltri-L-glutamate:L-homocysteine S-methyltransferase | Homocysteine + 5-Methyltetrahydropteroyltri-L-glutamate <=> L-Methionine + H4PteGlu3 | compartment x0 | 2.1.1.14 | g11777.t1 or g14239.t1 or g173358.t1 or g174215.t1 or g1919.t1 or g2985.t1 or g6019.t1 or g8429.t1 | -

Subsystem: L-methionine biosynthesis I